Fructose and mannose metabolism in Citrobacter amalonaticus Y19
Subsystem of AGORA 1.03 Citrobacter amalonaticus Y19, a genome-scale metabolic model of Citrobacter amalonaticus Y19. It holds 23 reactions and 38 genes.

- L-fucose <=> L-fuculose in the cytosol. L-fucose isomerase (EC 5.3.1.3), encoded by g.240294.CDS.591.
- ATP + L-fuculose => ADP + L-Fuculose 1-phosphate + proton in the cytosol. L-fuculokinase (EC 2.7.1.51), encoded by g.240294.CDS.893.
- L-Fuculose 1-phosphate <=> Dihydroxyacetone phosphate + (S)-lactaldehyde in the cytosol. L-fuculose 1-phosphate aldolase (EC 4.1.2.17), encoded by g.240294.CDS.651 or g.240294.CDS.3376.
- D-Fructose 1-phosphate <=> Dihydroxyacetone phosphate + D-Glyceraldehyde in the cytosol. D-Fructose 1-Phosphate D-Glyceraldehyde-3-Phosphate-Lyase (EC 4.1.2.13), encoded by g.240294.CDS.4890 or g.240294.CDS.143.
- L-Rhamnulose 1-phosphate <=> Dihydroxyacetone phosphate + (S)-lactaldehyde in the cytosol. Rhamnulose-1-phosphate aldolase (EC 4.1.2.19), encoded by g.240294.CDS.1859.
- ATP + D-Glyceraldehyde => ADP + Glyceraldehyde 3-phosphate + proton in the cytosol. Triokinase (EC 2.7.1.28), encoded by g.240294.CDS.3634 or g.240294.CDS.3876 or g.240294.CDS.939.
- ATP + L-fucose => ADP + L-Fucose 1-phosphate + proton in the cytosol. Fucokinase (EC 2.7.1.52), encoded by g.240294.CDS.2516.
- ATP + D-Mannose => ADP + proton + D-Mannose 6-phosphate in the cytosol. Hexokinase (D-Mannose:ATP) (EC 2.7.1.1, 2.7.1.7), no gene assigned.
- D-Mannose 6-phosphate <=> D-Fructose 6-phosphate in the cytosol. Mannose-6-Phosphate Isomerase (EC 5.3.1.8), encoded by (g.240294.CDS.1110 or g.240294.CDS.733) or g.240294.CDS.3112.
- D-Mannitol 1-phosphate + Nicotinamide adenine dinucleotide <=> D-Fructose 6-phosphate + proton + Nicotinamide adenine dinucleotide - reduced in the cytosol. mannitol-1-phosphate 5-dehydrogenase (EC 1.1.1.17), encoded by g.240294.CDS.3098 or g.240294.CDS.3098.
- Nicotinamide adenine dinucleotide + D-Sorbitol 6-phosphate <=> D-Fructose 6-phosphate + proton + Nicotinamide adenine dinucleotide - reduced in the cytosol. sorbitol-6-phosphate dehydrogenase (EC 1.1.1.140), encoded by (g.240294.CDS.2265 or g.240294.CDS.4032 or g.240294.CDS.2281) or (g.240294.CDS.2281 or g.240294.CDS.4032 or g.240294.CDS.2265).
- D-Mannose 1-phosphate <=> D-Mannose 6-phosphate in the cytosol. Phosphomannomutase (EC 5.4.2.8), encoded by g.240294.CDS.2925 or g.240294.CDS.3940.
- GDP + proton + D-Mannose 1-phosphate => GDP-alpha-D-mannose(2-) + hydrogenphosphate in the cytosol. Mannose-1-Phosphate Guanylyltransferase (GDP) (EC 2.7.7.22), encoded by (g.240294.CDS.2136 or g.240294.CDS.3930) or (g.240294.CDS.2136 or g.240294.CDS.3930).
- GDP-alpha-D-mannose(2-) => GDP-4-dehydro-6-deoxy-alpha-D-mannose(2-) + Water in the cytosol. GDP-D-Mannose Dehydratase (EC 4.2.1.47), encoded by g.240294.CDS.3459 or g.240294.CDS.2067.
- GDP-4-dehydro-6-deoxy-alpha-D-mannose(2-) + proton + Nicotinamide adenine dinucleotide phosphate - reduced => GDP-L-fucose(2-) + Nicotinamide adenine dinucleotide phosphate in the cytosol. GDP-L-Fucose Synthase (EC 1.1.1.271), encoded by g.240294.CDS.3189 or g.240294.CDS.2753.
- Water + D-Mannitol 1-phosphate => D-Mannitol + hydrogenphosphate in the cytosol. mannitol 1 phosphatase, encoded by g.240294.CDS.1064.
- L-Rhamnose <=> L-Rhamnulose in the cytosol. L-rhamnose isomerase (EC 5.3.1.14), encoded by g.240294.CDS.1294 or g.240294.CDS.1294.
- ATP + L-Rhamnulose => ADP + proton + L-Rhamnulose 1-phosphate in the cytosol. rhamnulokinase (EC 2.7.1.5), encoded by g.240294.CDS.1055.
- Nicotinamide adenine dinucleotide + D-glucitol => D-Fructose + proton + Nicotinamide adenine dinucleotide - reduced in the cytosol. D-Sorbitol Dehydrogenase (D-Fructose Producing) (EC 1.1.1.14, 1.1.1.15), encoded by g.240294.CDS.42.
- ATP + D-Fructose => ADP + D-Fructose 6-phosphate + proton in the cytosol. Hexokinase (D-Fructose:ATP) (EC 2.7.1.1, 2.7.1.4), encoded by g.240294.CDS.1522 or g.240294.CDS.4563.
- ATP + D-Fructose => ADP + D-Fructose 1-phosphate + proton in the cytosol. Ketohexokinase (EC 2.7.1.3), encoded by g.240294.CDS.4452 or g.240294.CDS.796.
- D-glucose <=> D-Fructose in the cytosol. xylose isomerase (EC 5.3.1.5), encoded by g.240294.CDS.3955 or (g.240294.CDS.752 or g.240294.CDS.3494).
- Nicotinamide adenine dinucleotide phosphate - reduced + L-Sorbose 1-phosphate <=> Nicotinamide adenine dinucleotide phosphate + D-Sorbitol 6-phosphate in the cytosol. L-sorbose 1-phosphate reductase, encoded by g.240294.CDS.4666.

Genes: g.240294.CDS.4890, g.240294.CDS.143, g.240294.CDS.591, g.240294.CDS.893, g.240294.CDS.651, g.240294.CDS.3376, g.240294.CDS.2516, g.240294.CDS.3189, g.240294.CDS.2753, g.240294.CDS.3459, g.240294.CDS.2067, g.240294.CDS.1522, g.240294.CDS.4563, g.240294.CDS.4452, g.240294.CDS.796, g.240294.CDS.3098, g.240294.CDS.2136, g.240294.CDS.3930, g.240294.CDS.1110, g.240294.CDS.733, g.240294.CDS.3112, g.240294.CDS.1064, g.240294.CDS.2925, g.240294.CDS.3940, g.240294.CDS.1294, g.240294.CDS.1055, g.240294.CDS.1859, g.240294.CDS.42, g.240294.CDS.2265, g.240294.CDS.4032, g.240294.CDS.2281, g.240294.CDS.4666, g.240294.CDS.3634, g.240294.CDS.3876, g.240294.CDS.939, g.240294.CDS.3955, g.240294.CDS.752, g.240294.CDS.3494